Cardiolipin Biosynthesis CL(15:0/16:0/16:0/25:0) (PW011740)

Organism: Saccharomyces cerevisiae S288C
Source: YMDB

Proteins:
Probable 1-acyl-sn-glycerol-3-phosphate acyltransferase (SLC1, YDL052C, P33333); Glycerol-3-phosphate O-acyltransferase 1 (GPT1, YBL011W, P32784); Glycerol-3-phosphate O-acyltransferase 2 (GPT2, YKR067W, P36148); Lysophospholipid acyltransferase (ALE1, YOR175C, Q08548); CDP-diacylglycerol--glycerol-3-phosphate 3-phosphatidyltransferase (PGS1, YCL004W, P25578); Phosphatidate cytidylyltransferase (CDS1, YBR029C, P38221); Cardiolipin synthase (CRD1, YDL142C, Q07560); Lipase 5 (TGL5, YOR081C, Q12043); Lipase 4 (TGL4, YKR089C, P36165); Phosphatidylglycerophosphatase GEP4, mitochondrial (GEP4, YHR100C, P38812); Taz1p (N1NWI7); Cld1p (N1P9W4); Mitochondrial distribution and morphology protein 35 (MDM35, YKL053C-A, O60200); Mitochondrial distribution and morphology protein 10 (MDM10, YAL010C, P18409); Maintenance of mitochondrial morphology protein 1 (MMM1, YLL006W, P41800); Mitochondrial distribution and morphology protein 34 (MDM34, YGL219C, P53083); Phosphatidate cytidylyltransferase, mitochondrial (TAM41, YGR046W, P53230); Protein UPS1, mitochondrial (UPS1, YLR193C, Q05776); Lysophosphatidic acid:oleoyl-CoA acyltransferase 1 (LOA1, YPR139C, Q06508); Mitochondrial distribution and morphology protein 12 (MDM12, YOL009C, Q92328)

Metabolites:
Coenzyme A; Glycerol 3-phosphate; Pyrophosphate; LPA(16:0/0:0); Cytidine triphosphate; Palmityl-CoA; Dihydroxyacetone phosphate; Cytidine monophosphate; NADPH; NADP; hexadec-2-enoyl-CoA; palmitoyl-CoA; hydron; water; phosphate; PA(16:0/16:1(9Z)); CL(15:0/16:0/16:0/25:0); 1-MLCL(0:0/16:0/16:0/25:0); 2-MLCL(16:0/16:0/25:0/0:0); CDP-DG(15:0/16:0); CDP-DG(16:0/25:0); PA(15:0/16:0); PGP(15:0/16:0); PG(15:0/16:0); Glycerone phosphate

Reactions of these enzymes among the pathway's metabolites:
1. PA(15:0/16:0) + Hydrogen Ion + Cytidine triphosphate => Pyrophosphate + CDP-DG(15:0/16:0); enzyme: Phosphatidate cytidylyltransferase (CDS1), Phosphatidate cytidylyltransferase, mitochondrial (TAM41)
2. CDP-DG(15:0/16:0) + Glycerol 3-phosphate => PGP(15:0/16:0) + Hydrogen Ion + Cytidine monophosphate; enzyme: CDP-diacylglycerol--glycerol-3-phosphate 3-phosphatidyltransferase (PGS1)
3. PGP(15:0/16:0) + Water => Phosphate + PG(15:0/16:0); enzyme: Phosphatidylglycerophosphatase GEP4, mitochondrial (GEP4)
4. PG(15:0/16:0) + CDP-DG(16:0/25:0) => Cytidine monophosphate + Hydrogen Ion + CL(15:0/16:0/16:0/25:0); enzyme: Cardiolipin synthase (CRD1)
5. CL(15:0/16:0/16:0/25:0) => 1-MLCL(0:0/16:0/16:0/25:0); enzyme: Cld1p (N1P9W4)
6. 2-MLCL(16:0/16:0/25:0/0:0) => CL(15:0/16:0/16:0/25:0); enzyme: Taz1p (N1NWI7)